Pathway: alpha-Linolenic acid metabolism - Staphylococcus aureus RF122
KEGG pathway sab00592
Organism: Staphylococcus aureus RF122 (Prokaryotes > Bacteria > Bacilli > Staphylococcus)
The steps and any description are KEGG's general ones. This genome's genes are matched to them by orthology.
Class: Metabolism > Lipid metabolism

## Reactions
* 3-Oxo-OPC8-CoA => OPC6-CoA. OPC6-CoA + Acetyl-CoA <=> CoA + 3-Oxo-OPC8-CoA (R07891, EC 2.3.1.16). Catalysed by acetyl-CoA acyltransferase: SAB0170c.
* 3-Oxo-OPC6-CoA => OPC4-CoA. OPC4-CoA + Acetyl-CoA <=> CoA + 3-Oxo-OPC6-CoA (R07895, EC 2.3.1.16). Catalysed by acetyl-CoA acyltransferase: SAB0170c.
* 3-Oxo-OPC4-CoA => (+)-7-Isojasmonic acid CoA. (+)-7-Isojasmonic acid CoA + Acetyl-CoA <=> CoA + 3-Oxo-OPC4-CoA (R07899, EC 2.3.1.16). Catalysed by acetyl-CoA acyltransferase: SAB0170c.
